AGORA2 Escherichia coli O104 H4 str H112180283: Pyrimidine catabolism
Organism: Escherichia coli O104 H4 str H112180283
12 reactions and 8 genes.

- cytosine + H2O + H+ => Ammonium + uracil in the cytosol. Cytosine Deaminase (EC 3.5.4.1), encoded by Escherichia_coli_O104_H4_str_H112180283__.RAST.CDS.5222 or Escherichia_coli_O104_H4_str_H112180283__.RAST.CDS.5258. Rhea 20608; KEGG R00974; MetaNetX MNXR96927.
- phosphate + Uridine <=> alpha-D-Ribose 1-phosphate + uracil in the cytosol. Pyrimidine-Nucleoside Phosphorylase (Uracil) (EC 2.4.2.2, 2.4.2.3), encoded by Escherichia_coli_O104_H4_str_H112180283__.RAST.CDS.611. Rhea 24391; KEGG R01876; MetaNetX MNXR103377.
- dUTP + H2O => dUMP + H+ + Diphosphate in the cytosol. DUTP Diphosphatase (EC 3.6.1.-, 3.6.1.23, 3.6.1.9), encoded by Escherichia_coli_O104_H4_str_H112180283__.RAST.CDS.831. Rhea 10251; KEGG R02100; MetaNetX MNXR97822.
- dUMP + H2O => Deoxyuridine + phosphate in the cytosol. 5-Nucleotidase (dUMP) (EC 3.1.3.5, 3.1.3.89), encoded by Escherichia_coli_O104_H4_str_H112180283__.RAST.CDS.5142 or Escherichia_coli_O104_H4_str_H112180283__.RAST.CDS.1994. Rhea 29358; KEGG R02102; MetaNetX MNXR102028.
- 5-Methylcytosine + H2O + H+ => Ammonium + Thymine in the cytosol. 5-Methylcytosine aminohydrolase (EC 3.5.4.1), encoded by Escherichia_coli_O104_H4_str_H112180283__.RAST.CDS.5258 or Escherichia_coli_O104_H4_str_H112180283__.RAST.CDS.5222. MetaNetX MNXR83288.
- phosphate + Thymidine <=> 2-Deoxy-D-ribose 1-phosphate + Thymine in the cytosol. Thymidine Phosphorylase (EC 2.4.2.2, 2.4.2.4), encoded by Escherichia_coli_O104_H4_str_H112180283__.RAST.CDS.5633. KEGG R01570; MetaNetX MNXR104887.
- H2O + UMP => phosphate + Uridine in the cytosol. 5-Nucleotidase (UMP) (EC 3.1.3.5), encoded by Escherichia_coli_O104_H4_str_H112180283__.RAST.CDS.5142. Rhea 29362; KEGG R00963; MetaNetX MNXR102032.
- dCMP + H2O => Deoxycytidine + phosphate in the cytosol. 5-Nucleotidase (dCMP) (EC 3.1.3.5, 3.1.3.89), encoded by Escherichia_coli_O104_H4_str_H112180283__.RAST.CDS.5142. Rhea 29366; KEGG R01664; MetaNetX MNXR102033.
- Deoxycytidine + H2O + H+ => Deoxyuridine + Ammonium in the cytosol. Deoxycytidine Deaminase (EC 3.5.4.5), encoded by Escherichia_coli_O104_H4_str_H112180283__.RAST.CDS.2632. Rhea 13436; KEGG R02485; MetaNetX MNXR97207.
- CMP + H2O => Cytidine + phosphate in the cytosol. 5-Nucleotidase (CMP) (EC 3.1.3.5, 3.1.3.91), encoded by Escherichia_coli_O104_H4_str_H112180283__.RAST.CDS.5142. Rhea 29370; KEGG R00511; MetaNetX MNXR102034.
- Cytidine + H2O + H+ => Ammonium + Uridine in the cytosol. Cytidine Deaminase (EC 3.5.4.5), encoded by Escherichia_coli_O104_H4_str_H112180283__.RAST.CDS.2632. Rhea 16072; KEGG R01878; MetaNetX MNXR97039.
- dTMP + H2O => phosphate + Thymidine in the cytosol. 5-Nucleotidase (dTMP) (EC 3.1.3.35, 3.1.3.5, 3.1.3.89), encoded by Escherichia_coli_O104_H4_str_H112180283__.RAST.CDS.5142. Rhea 11083; KEGG R01569; MetaNetX MNXR102035.

Genes: Escherichia_coli_O104_H4_str_H112180283__.RAST.CDS.5222, Escherichia_coli_O104_H4_str_H112180283__.RAST.CDS.5258, Escherichia_coli_O104_H4_str_H112180283__.RAST.CDS.2632, Escherichia_coli_O104_H4_str_H112180283__.RAST.CDS.831, Escherichia_coli_O104_H4_str_H112180283__.RAST.CDS.5142, Escherichia_coli_O104_H4_str_H112180283__.RAST.CDS.1994, Escherichia_coli_O104_H4_str_H112180283__.RAST.CDS.611, Escherichia_coli_O104_H4_str_H112180283__.RAST.CDS.5633